AGORA2 Streptococcus pneumoniae GA54354: Exchange/demand reaction
Organism: Streptococcus pneumoniae GA54354
157 reactions and 110 genes.

1. Demand for ATP, Cytosolic (DM_atp_c_)
   ATP + H2O => ADP + H+ + phosphate  (cytosol)
   MetaNetX MNXR892

2. DNA replication (dreplication)
   => DNA replication  (cytosol)
   Genes: CN62_RS07485 and CN62_RS11745 and CN62_RS07260 and CN62_RS13840 and CN62_RS13835 and CN62_RS07250 and CN62_RS11145 and CN62_RS08400 and unknown gene and CN62_RS06845 and CN62_RS11740 and CN62_RS08420 and CN62_RS08290 and CN62_RS07325 and CN62_RS11010 and CN62_RS08970 and CN62_RS10195 and CN62_RS09045 and unknown gene and CN62_RS07675 and CN62_RS07055 and CN62_RS08835 and CN62_RS08205

3. Protein biosynthesis (pbiosynthesis)
   => Protein biosynthesis  (cytosol)
   Genes: CN62_RS13765 and CN62_RS04515 and CN62_RS07180 and CN62_RS09550 and CN62_RS04670 and CN62_RS06960 and CN62_RS13055 and CN62_RS03775 and CN62_RS13695 and CN62_RS04525 and CN62_RS06005 and CN62_RS07750 and CN62_RS13015 and CN62_RS06545 and CN62_RS13165 and CN62_RS07755 and CN62_RS09685 and (CN62_RS12570 or CN62_RS07805 or CN62_RS13340) and CN62_RS05960 and CN62_RS04490 and CN62_RS10205 and CN62_RS06065 and CN62_RS09915 and CN62_RS06235 and CN62_RS04460 and CN62_RS04540 and CN62_RS04425 and CN62_RS04435 and CN62_RS04545 and CN62_RS04745 and CN62_RS05475 and CN62_RS04500 and CN62_RS04740 and CN62_RS10200 and CN62_RS05470 and CN62_RS11140 and CN62_RS06015 and CN62_RS13235 and CN62_RS06890 and CN62_RS09420 and CN62_RS04475 and CN62_RS04560 and CN62_RS04430 and CN62_RS04455 and CN62_RS04520 and CN62_RS09910 and unknown gene and CN62_RS04470 and CN62_RS13660 and CN62_RS13275 and CN62_RS08365 and CN62_RS04860 and CN62_RS04485 and CN62_RS05490 and CN62_RS09425 and CN62_RS04550 and CN62_RS12435 and CN62_RS05465 and CN62_RS04495 and CN62_RS10190 and CN62_RS13885 and CN62_RS04440 and CN62_RS04480 and CN62_RS10630 and CN62_RS04465 and CN62_RS04510 and CN62_RS08375 and CN62_RS04505 and CN62_RS05360 and CN62_RS10760 and CN62_RS10610 and CN62_RS13335 and CN62_RS04445 and CN62_RS04865 and CN62_RS04450 and CN62_RS09220 and CN62_RS09190

4. RNA transcription (rtranscription)
   => RNA transcription  (cytosol)
   Genes: CN62_RS08870 and CN62_RS06910 and CN62_RS10285 and unknown gene and CN62_RS08975 and CN62_RS08865 and CN62_RS12275 and CN62_RS12720 and CN62_RS12280 and CN62_RS08210 and CN62_RS05885 and unknown gene and CN62_RS04555

Boundary reactions, cytosol, leaves the system: 5-deoxyribose; 5-Methylthio-D-ribose; Hydroquinone; Sodium; Ubiquinol-8; teichuronic acid (GlcA + GalNac, 45 repeating unit).

Boundary reactions, cytosol, both ways: 4,5-dihydroxy-2,3-pentanedione; Produced biomass; Peptidoglycan polymer (n-1 subunits).

Boundary reactions, extracellular space, both ways: meso-2,6-Diaminoheptanedioate; 4-Aminobenzoate; 4-Amino-5-hydroxymethyl-2-methylpyrimidine; 7-Aminoclonazepam; Tyr-194 of apo-glycogenin protein (primer for glycogen synthesis); Acetate; Acetaldehyde; N-acetyl-D-glucosamine; N-acetylneuraminate; Adenine; Adenosylcobalamin; L-alanine; L-alanyl-L-aspartate; L-alanyl-L-glutamine; L-alanyl-L-glutamate; L-alanylglycine; L-alanyl-L-histidine; L-alanyl-L-leucine; L-alanyl-L-threonine; 7-Amino Nitrozepam; L-arabinose; Arbutin; L-arginine; L-asparagine; L-aspartate; Biotin; calcium(2+); Cadmium; cellobiose; L-cysteinylglycine; Chloramphenicol; Chloride; Carbon dioxide; Co2+; Cu2+; L-cysteine; Clonazepam; Gemcitabine; 2,2-Difluorodeoxyuridine; Ethanol; formaldehyde; Fe2+; Fe3+; Folate; Formate; D-Fructose; D-Galactose; galactitol; D-Glucosamine; glycolaldehyde; D-glucose; D-glucuronate; L-glutamine; L-glutamate; Glycine; Glycyl-L-asparagine; Glycyl-L-aspartate; glycine betaine; Glycerol; Gly-Cys; Glycyl-L-glutamine; Glycyl-L-glutamate; glycogen, structure 2 (glycogenin-1,6-{7[1,4-Glc], 4[1,4-Glc]}); glycogen, structure 4 (glycogenin-1,6-{2[1,4-Glc], [1,4-Glc]}); glycogen, structure 5 (glycogenin-2[1,4-Glc]); Glycylleucine; Glycyl-L-methionine; Glycylphenylalanine; Glycylproline; Glycyl-L-tyrosine; proton; Water; Hydrogen sulfide; hyaluronan; hyaluronan degradation product 1; hyaluronan biosynthesis, precursor 1; Hg2+; L-histidine; L-isoleucine; Chicory inulin; potassium; Kestose (2 fru, 1 glc inulin-type fructo-oligosaccharide); Kestopentaose (4 fru, 1 glc inulin-type fructo-oligosaccharide); Kestotetraose (3 fru, 1 glc inulin-type fructo-oligosaccharide); L-lactate; Lactulose; Lactose; L-leucine; L-lysine; Maltose; Maltohexaose; maltotriose; D-Mannose; mannotriose (beta-1,4); D-Methionine; L-methionine; L-methionyl-L-alanine; L-methionine-R-sulfoxide; L-Methionine Sulfoxide; magnesium; Mn2+; D-Mannitol; Menaquinone 7; Sodium; Nicotinate; Nicotinamide; Nitrosochloramphenicol; Ammonium; NMN; Nitrate; Nitrazepam, Benzalin, Neozepam; O2; Ornithine; Lead; L-phenylalanine; Protoheme; hydrogenphosphate; (R)-Pantothenate; L-proline; Putrescine; Pyridoxine; Ubiquinone-8; Raffinose; Riboflavin; Salicin; D-glucitol; sulfate; Spermidine; Stachyose; Succinate; Sucrose; Thiamin; L-threonine; trimethylamine; Trimethylamine N-oxide; Trehalose; L-tryptophan; L-tyrosine; uracil; Urea; L-valine; Xanthine; aldehydo-D-xylose; Zinc.